A KEGG organism pathway
Organism: Syngnathus scovelli (Gulf pipefish) (Eukaryotes > Animals > Fishes > other Teleostei) (part 2 of 2)
The steps and any description are KEGG's general ones. This genome's genes are matched to them by orthology.

## Further reactions
* Phosphatidylserine <=> Phosphatidylethanolamine. Phosphatidylserine <=> Phosphatidylethanolamine + CO2 (R02055, EC 4.1.1.65). Catalysed by phosphatidylserine decarboxylase: pisd (125979397).
* Phosphatidylethanolamine <=> Phosphatidate. Phosphatidylethanolamine + H2O <=> Ethanolamine + Phosphatidate (R02051, EC 3.1.4.4). Catalysed by phospholipase D1/2: pld1a (125980962), pld2 (125982596), 125986310; phospholipase D3/4: pld3 (125972609), 125981431, pld7 (125993490).
* Phosphatidate <=> CDP-diacylglycerol. CTP + Phosphatidate <=> Diphosphate + CDP-diacylglycerol (R01799, EC 2.7.7.41). Catalysed by phosphatidate cytidylyltransferase: cds2 (125993905), cds1 (125994082).
* Phosphatidylcholine <=> Phosphatidate. Phosphatidylcholine + H2O <=> Phosphatidate + Choline (R01310, EC 3.1.4.4). Catalysed by phospholipase D1/2: pld1a, pld2, 125986310; phospholipase D3/4: pld3, 125981431, pld7.
* Phosphatidate <=> 1-Acyl-sn-glycerol 3-phosphate. Phosphatidate + CoA <=> 1-Acyl-sn-glycerol 3-phosphate + Acyl-CoA (R02241, EC 2.3.1.51). Catalysed by lysophosphatidate acyltransferase: agpat2 (125979312); lysocardiolipin and lysophospholipid acyltransferase: lclat1 (125980866); lysophospholipid acyltransferase 1/2: mboat1 (125975107), mboat2a (125981298); lysophosphatidic acid acyltransferase / lysophosphatidylinositol acyltransferase: agpat3 (125973331), agpat4 (125978757); lysophosphatidiate acyltransferase: agpat5 (125979017).
* 1,2-Diacyl-sn-glycerol <=> Phosphatidate. ATP + 1,2-Diacyl-sn-glycerol <=> ADP + Phosphatidate (R02240, EC 2.7.1.107). Catalysed by diacylglycerol kinase (ATP): dgke (125968754), 125972340, dgkg (125973244), dgkh (125973479), dgkb (125974812), dgkab (125977069), 125987576, dgkaa (125988805), 125989434, dgki (125991935), si:dkey-172j4.3 (125991974).
* Links Triacylglycerol and 1,2-Diacyl-sn-glycerol. Triacylglycerol + CoA <=> 1,2-Diacyl-sn-glycerol + Acyl-CoA (R02251, EC 2.3.1.20). Catalysed by diacylglycerol O-acyltransferase 1: dgat1b (125975394), dgat1a (125986735); diacylglycerol O-acyltransferase 2: mogat3b (125981751), dgat2 (125982700).
* Phosphatidylcholine <=> (9Z,12Z,15Z)-Octadecatrienoic acid. Phosphatidylcholine + H2O <=> 1-Acyl-sn-glycero-3-phosphocholine + (9Z,12Z,15Z)-Octadecatrienoic acid (R07859, EC 3.1.1.4). Catalysed by secretory phospholipase A2: pla2g1b (125965796), pla2g12a (125969048), 125969511, pla2g12b (125978361), 125979655, pla2g10 (125984028); phospholipase B1, membrane-associated: plb1 (125980979), si:dkey-177p2.18 (125990433), 125990671; cytosolic phospholipase A2: pla2g4ab (125968865), 125978485; calcium-independent phospholipase A2: pla2g6 (125968947); HRAS-like suppressor 3: 125984616, plaat1l (125988479).
* Phosphatidylcholine <=> (9Z,12Z,15Z)-Octadecatrienoic acid. Phosphatidylcholine + H2O <=> 2-Acyl-sn-glycero-3-phosphocholine + (9Z,12Z,15Z)-Octadecatrienoic acid (R07860, EC 3.1.1.32). Catalysed by HRAS-like suppressor 3: 125984616, plaat1l.
* Phosphatidylethanolamine <=> 1,2-Diacyl-sn-glycerol. Phosphatidylethanolamine + H2O <=> 1,2-Diacyl-sn-glycerol + Ethanolamine phosphate (R02052, EC 3.1.4.62). Catalysed by sphingomyelin synthase / ceramide phosphoethanolamine synthase / phosphatidylethanolamine phospholipase C: sgms2a (125968425), 125975167, 125978309; ceramide phosphoethanolamine synthase / phosphatidylethanolamine phospholipase C: 125978391, 125991374.
* Phosphatidylethanolamine <=> Phosphatidyl-N-methylethanolamine. S-Adenosyl-L-methionine + Phosphatidylethanolamine <=> S-Adenosyl-L-homocysteine + Phosphatidyl-N-methylethanolamine (R02056, EC 2.1.1.17). Catalysed by phosphatidylethanolamine/phosphatidyl-N-methylethanolamine N-methyltransferase: pemt (125991688).
* Phosphatidyl-N-methylethanolamine <=> Phosphatidyl-N-dimethylethanolamine. S-Adenosyl-L-methionine + Phosphatidyl-N-methylethanolamine <=> S-Adenosyl-L-homocysteine + Phosphatidyl-N-dimethylethanolamine (R03424, EC 2.1.1.71). Catalysed by phosphatidylethanolamine/phosphatidyl-N-methylethanolamine N-methyltransferase: pemt.
* Phosphatidyl-N-dimethylethanolamine <=> Phosphatidylcholine. S-Adenosyl-L-methionine + Phosphatidyl-N-dimethylethanolamine <=> S-Adenosyl-L-homocysteine + Phosphatidylcholine (R01320, EC 2.1.1.71). Catalysed by phosphatidylethanolamine/phosphatidyl-N-methylethanolamine N-methyltransferase: pemt.
* Phosphatidylethanolamine <=> 1,2-Diacyl-sn-glycerol. CDP-ethanolamine + 1,2-Diacyl-sn-glycerol <=> CMP + Phosphatidylethanolamine (R02057, EC 2.7.8.1). Catalysed by ethanolaminephosphotransferase: selenoi (125990364); choline/ethanolamine phosphotransferase: cept1b (125977660).
* Phosphatidylserine <=> Phosphatidylethanolamine. Phosphatidylethanolamine + L-Serine <=> Phosphatidylserine + Ethanolamine (R07376, EC 2.7.8.29). Catalysed by phosphatidylserine synthase 2: ptdss2 (125970377).
* ADP <=> ATP. ATP + NDP <=> ADP + Nucleoside triphosphate (R00331, EC 2.7.4.6). Catalysed by nucleoside-diphosphate kinase: nme7 (125970742), nme4 (125983168), 125983286, nme3 (125984238), nme6 (125990621), 125991027; adenylate/nucleoside-diphosphate kinase: ak9 (125989808).
* L-Ornithine <=> L-Glutamate 5-semialdehyde. L-Ornithine + 2-Oxoglutarate <=> L-Glutamate 5-semialdehyde + L-Glutamate (R00667, EC 2.6.1.13). Catalysed by ornithine--oxo-acid transaminase: oat (125991436).
* L-Glutamate 5-semialdehyde <=> L-Glutamyl 5-phosphate. L-Glutamate 5-semialdehyde + Orthophosphate + NADP+ <=> L-Glutamyl 5-phosphate + NADPH + H+ (R03313, EC 1.2.1.41). Catalysed by delta-1-pyrroline-5-carboxylate synthetase: aldh18a1.
* L-Ornithine <=> Putrescine. L-Ornithine <=> Putrescine + CO2 (R00670, EC 4.1.1.17). Catalysed by ornithine decarboxylase: odc1 (125980714).
* N-Methylputrescine <=> 1-Methylpyrrolinium. N-Methylputrescine + Oxygen + H+ <=> 1-Methylpyrrolinium + Hydrogen peroxide + Ammonia (R04027, EC 1.4.3.21). Catalysed by primary-amine oxidase: aoc2.
* S-Adenosylmethioninamine + Putrescine <=> Spermidine. S-Adenosylmethioninamine + Putrescine <=> 5'-Methylthioadenosine + Spermidine (R01920, EC 2.5.1.16). Catalysed by spermidine synthase: srm (125988132).
* sn-Glycerol 3-phosphate <=> Glycerone phosphate. sn-Glycerol 3-phosphate + NAD+ <=> Glycerone phosphate + NADH + H+ (R00842, EC 1.1.1.8). Catalysed by glycerol-3-phosphate dehydrogenase (NAD+): gpd1l (125975139), 125977895, 125988532, 125989329.
* sn-Glycerol 3-phosphate <=> Glycerone phosphate. sn-Glycerol 3-phosphate + FAD <=> Glycerone phosphate + FADH2 (R00848, EC 1.1.5.3). Catalysed by glycerol-3-phosphate dehydrogenase: gpd2 (125988269).
* sn-Glycerol 3-phosphate <=> 1-Acyl-sn-glycerol 3-phosphate. sn-Glycerol 3-phosphate + Acyl-CoA <=> 1-Acyl-sn-glycerol 3-phosphate + CoA (R00851, EC 2.3.1.15). Catalysed by glycerol-3-phosphate O-acyltransferase 1/2: gpam (125991188), gpat2 (125993504); glycerol-3-phosphate O-acyltransferase 3/4: gpat4 (125993933), agpat9l (125994089).
* D-Ribulose 5-phosphate <=> D-Xylulose 5-phosphate (R01529, EC 5.1.3.1). Catalysed by ribulose-phosphate 3-epimerase: rpe (125973945).
* 4-Hydroxy-3-polyprenylbenzoate <=> 3,4-Dihydroxy-5-polyprenylbenzoate. 4-Hydroxy-3-polyprenylbenzoate + 2 Reduced [2Fe-2S] ferredoxin + Oxygen + 2 H+ <=> 3,4-Dihydroxy-5-polyprenylbenzoate + 2 Oxidized [2Fe-2S] ferredoxin + H2O (R08770, EC 1.14.15.45). Catalysed by 4-hydroxy-3-polyprenylbenzoate 5-hydroxylase / 2-methoxy-6-polyprenylphenol 4-hydroxylase: coq6 (125980821).
* 3,4-Dihydroxy-5-polyprenylbenzoate <=> 3-Methoxy-4-hydroxy-5-polyprenylbenzoate. 3,4-Dihydroxy-5-polyprenylbenzoate + S-Adenosyl-L-methionine <=> 3-Methoxy-4-hydroxy-5-polyprenylbenzoate + S-Adenosyl-L-homocysteine (R08771, EC 2.1.1.114). Catalysed by polyprenyldihydroxybenzoate methyltransferase / 3-demethylubiquinol 3-O-methyltransferase: coq3 (125974761).
* 3-Methoxy-4-hydroxy-5-polyprenylbenzoate <=> 2-Polyprenyl-6-methoxyphenol. 3-Methoxy-4-hydroxy-5-polyprenylbenzoate <=> 2-Polyprenyl-6-methoxyphenol + CO2 (R08772, EC 4.1.1.130). Catalysed by 4-hydroxy-3-methoxy-5-polyprenylbenzoate decarboxylase: coq4 (125979947).
* 2-Polyprenyl-6-methoxyphenol <=> 2-Polyprenyl-6-methoxy-1,4-benzoquinone. 2-Polyprenyl-6-methoxyphenol + Oxygen <=> 2-Polyprenyl-6-methoxy-1,4-benzoquinone + H2O (R08773, EC 1.14.13.-). Catalysed by 4-hydroxy-3-polyprenylbenzoate 5-hydroxylase / 2-methoxy-6-polyprenylphenol 4-hydroxylase: coq6.
* 2-Polyprenyl-6-methoxy-1,4-benzoquinone <=> 2-Polyprenyl-3-methyl-6-methoxy-1,4-benzoquinone. 2-Polyprenyl-6-methoxy-1,4-benzoquinone + S-Adenosyl-L-methionine <=> 2-Polyprenyl-3-methyl-6-methoxy-1,4-benzoquinone + S-Adenosyl-L-homocysteine (R08774). Catalysed by 2-methoxy-6-polyprenyl-1,4-benzoquinol methylase: coq5.
* 2-Polyprenyl-3-methyl-6-methoxy-1,4-benzoquinone <=> 2-Polyprenyl-3-methyl-5-hydroxy-6-methoxy-1,4-benzoquinone. 2-Polyprenyl-3-methyl-6-methoxy-1,4-benzoquinone + Reduced acceptor + Oxygen <=> 2-Polyprenyl-3-methyl-5-hydroxy-6-methoxy-1,4-benzoquinone + Acceptor + H2O (R08775, EC 1.14.13.-). Catalysed by 3-demethoxyubiquinol 3-hydroxylase: coq7.
* 2-Polyprenyl-3-methyl-5-hydroxy-6-methoxy-1,4-benzoquinone <=> Ubiquinone. 2-Polyprenyl-3-methyl-5-hydroxy-6-methoxy-1,4-benzoquinone + S-Adenosyl-L-methionine <=> Ubiquinone + S-Adenosyl-L-homocysteine (R08781, EC 2.1.1.64). Catalysed by polyprenyldihydroxybenzoate methyltransferase / 3-demethylubiquinol 3-O-methyltransferase: coq3.
* 2-Polyprenyl-3-methyl-6-methoxy-1,4-benzoquinone <=> 2-Polyprenyl-3-methyl-5-hydroxy-6-methoxy-1,4-benzoquinone. 2-Polyprenyl-3-methyl-6-methoxy-1,4-benzoquinone + NADH + Oxygen <=> 2-Polyprenyl-3-methyl-5-hydroxy-6-methoxy-1,4-benzoquinone + NAD+ + H2O (R13408, EC 1.14.13.253). Catalysed by 3-demethoxyubiquinone 3-hydroxylase (NADH): coq7.
* D-Fructose 6-phosphate <=> D-Fructose 1,6-bisphosphate. ATP + D-Fructose 6-phosphate <=> ADP + D-Fructose 1,6-bisphosphate (R00756, EC 2.7.1.11). Catalysed by 6-phosphofructokinase 1: pfkla (125973285), pfkmb (125976874), 125985450, pfkpa (125985893), 125988887.
* D-Fructose 1,6-bisphosphate <=> Glycerone phosphate + D-Glyceraldehyde 3-phosphate (R01068, EC 4.1.2.13). Catalysed by fructose-bisphosphate aldolase, class I: aldoca (125972478), aldob (125979752), aldocb (125982363), aldoab (125990926).
* D-Glyceraldehyde 3-phosphate <=> Glycerone phosphate (R01015, EC 5.3.1.1). Catalysed by triosephosphate isomerase (TIM): tpi1b (125975789).
* D-Glyceraldehyde 3-phosphate <=> 3-Phospho-D-glyceroyl phosphate. D-Glyceraldehyde 3-phosphate + Orthophosphate + NAD+ <=> 3-Phospho-D-glyceroyl phosphate + NADH + H+ (R01061, EC 1.2.1.12). Catalysed by glyceraldehyde 3-phosphate dehydrogenase (phosphorylating): gapdh (125975769); glyceraldehyde-3-phosphate dehydrogenase (phosphorylating), spermatogenic: gapdhs (125974679).
* D-Glyceraldehyde 3-phosphate + D-Fructose 6-phosphate <=> D-Erythrose 4-phosphate + D-Xylulose 5-phosphate. D-Fructose 6-phosphate + D-Glyceraldehyde 3-phosphate <=> D-Erythrose 4-phosphate + D-Xylulose 5-phosphate (R01067, EC 2.2.1.1). Catalysed by transketolase: 125977072, 125988323, tktb (125988900).
* D-Glyceraldehyde 3-phosphate + Sedoheptulose 7-phosphate <=> D-Xylulose 5-phosphate + D-Ribose 5-phosphate. Sedoheptulose 7-phosphate + D-Glyceraldehyde 3-phosphate <=> D-Ribose 5-phosphate + D-Xylulose 5-phosphate (R01641, EC 2.2.1.1). Catalysed by transketolase: 125977072, 125988323, tktb.
* D-Ribose 5-phosphate <=> 5-Phospho-alpha-D-ribose 1-diphosphate. ATP + D-Ribose 5-phosphate <=> AMP + 5-Phospho-alpha-D-ribose 1-diphosphate (R01049, EC 2.7.6.1). Catalysed by ribose-phosphate pyrophosphokinase: prps1b (125982239), 125987947.
* D-Ribose 5-phosphate <=> D-Ribulose 5-phosphate (R01056, EC 5.3.1.6). Catalysed by ribose 5-phosphate isomerase A: rpia (125980652).
* D-Fructose 6-phosphate <=> D-Fructose 1,6-bisphosphate. D-Fructose 1,6-bisphosphate + H2O <=> D-Fructose 6-phosphate + Orthophosphate (R00762, EC 3.1.3.11). Catalysed by fructose-1,6-bisphosphatase I: 125979754, fbp1a (125994141), fbp2 (125994145).
* L-2-Aminoadipate <=> 2-Oxoadipate. L-2-Aminoadipate + 2-Oxoglutarate <=> 2-Oxoadipate + L-Glutamate (R01939, EC 2.6.1.39). Catalysed by kynurenine/2-aminoadipate aminotransferase: aadat (125987169).
* 2-Oxoadipate <=> Glutaryl-CoA. 2-Oxoadipate + CoA + NAD+ <=> Glutaryl-CoA + CO2 + NADH + H+ (R01933, EC 1.2.1.-). Catalysed by dihydrolipoyl dehydrogenase: dldh; 2-oxoglutarate dehydrogenase E2 component (dihydrolipoamide succinyltransferase): dlst; 2-oxoadipate dehydrogenase E1 component: dhtkd1 (125970261).
* Glutaryl-CoA <=> Crotonoyl-CoA. Glutaryl-CoA + Electron-transferring flavoprotein <=> Crotonoyl-CoA + Reduced electron-transferring flavoprotein + CO2 (R02488, EC 1.3.8.6). Catalysed by glutaryl-CoA dehydrogenase: 125968649, 125983564.
* L-2-Aminoadipate 6-semialdehyde <=> N6-(L-1,3-Dicarboxypropyl)-L-lysine. N6-(L-1,3-Dicarboxypropyl)-L-lysine + NAD+ + H2O <=> L-Glutamate + L-2-Aminoadipate 6-semialdehyde + NADH + H+ (R02313, EC 1.5.1.9). Catalysed by alpha-aminoadipic semialdehyde synthase: aass (125970260).
* N6-(L-1,3-Dicarboxypropyl)-L-lysine <=> L-Lysine. N6-(L-1,3-Dicarboxypropyl)-L-lysine + NADP+ + H2O <=> L-Lysine + 2-Oxoglutarate + NADPH + H+ (R00716, EC 1.5.1.8). Catalysed by alpha-aminoadipic semialdehyde synthase: aass.
* L-2-Aminoadipate <=> L-2-Aminoadipate 6-semialdehyde. L-2-Aminoadipate 6-semialdehyde + NAD+ + H2O <=> L-2-Aminoadipate + NADH + H+ (R03102, EC 1.2.1.31). Catalysed by aldehyde dehydrogenase family 7 member A1: aldh7a1.
* L-2-Aminoadipate <=> L-2-Aminoadipate 6-semialdehyde. L-2-Aminoadipate 6-semialdehyde + NADP+ + H2O <=> L-2-Aminoadipate + NADPH + H+ (R03103, EC 1.2.1.31). Catalysed by aldehyde dehydrogenase family 7 member A1: aldh7a1.
* Cephalosporin C <=> (7R)-7-(5-Carboxy-5-oxopentanoyl)aminocephalosporinate. Cephalosporin C + H2O + Oxygen <=> (7R)-7-(5-Carboxy-5-oxopentanoyl)aminocephalosporinate + Ammonia + Hydrogen peroxide (R07400, EC 1.4.3.3). Catalysed by D-amino-acid oxidase: 125993710.
* S-Adenosyl-L-methionine <=> S-Adenosylmethioninamine. S-Adenosyl-L-methionine + H+ <=> S-Adenosylmethioninamine + CO2 (R00178, EC 4.1.1.50). Catalysed by S-adenosylmethionine decarboxylase: amd1 (125989890).
* L-Arginine <=> Urea + L-Ornithine. L-Arginine + H2O <=> L-Ornithine + Urea (R00551, EC 3.5.3.1). Catalysed by arginase: arg2 (125981058), arg1 (125991146).
* L-Arginine <=> L-Citrulline. 2 L-Arginine + 4 Oxygen + 3 NADPH + 3 H+ <=> 2 Nitric oxide + 2 L-Citrulline + 3 NADP+ + 4 H2O (R00557, EC 1.14.13.39). Catalysed by nitric-oxide synthase, brain: nos1 (125994306).
* Propanoyl-CoA <=> (S)-Methylmalonyl-CoA. ATP + Propanoyl-CoA + HCO3- <=> ADP + Orthophosphate + (S)-Methylmalonyl-CoA (R01859, EC 6.4.1.3). Catalysed by propionyl-CoA carboxylase alpha subunit: pcca (125978576); propionyl-CoA carboxylase beta subunit: pccb (125981011).
* Isocitrate <=> 2-Oxoglutarate. Isocitrate + NAD+ <=> 2-Oxoglutarate + CO2 + NADH + H+ (R00709, EC 1.1.1.41). Catalysed by isocitrate dehydrogenase (NAD+): idh3a (125970734), idh3b (125976817), idh3g (125988833).
* Isocitrate <=> Oxalosuccinate. Isocitrate + NADP+ <=> Oxalosuccinate + NADPH + H+ (R01899, EC 1.1.1.42). Catalysed by isocitrate dehydrogenase: idh2 (125970294), idh1 (125973709).
* Oxalosuccinate <=> 2-Oxoglutarate. Oxalosuccinate <=> 2-Oxoglutarate + CO2 (R00268, EC 1.1.1.42). Catalysed by isocitrate dehydrogenase: idh2, idh1.
* (S)-Malate <=> Fumarate. (S)-Malate <=> Fumarate + H2O (R01082, EC 4.2.1.2). Catalysed by fumarate hydratase, class II: fh (125966152).
* D-Glucose 1-phosphate <=> alpha-D-Glucose 6-phosphate (R00959, EC 5.4.2.2). Catalysed by phosphoglucomutase: 125984940, pgm1 (137839516); phosphoglucomutase / phosphopentomutase: pgm2 (125968561).
* alpha-D-Glucose 6-phosphate <=> beta-D-Glucose 6-phosphate (R02739, EC 5.3.1.9). Catalysed by glucose-6-phosphate isomerase: gpib (125966820), 125970114.
* beta-D-Glucose 6-phosphate <=> D-Glucono-1,5-lactone 6-phosphate. beta-D-Glucose 6-phosphate + NADP+ <=> D-Glucono-1,5-lactone 6-phosphate + NADPH + H+ (R02736, EC 1.1.1.363, 1.1.1.49). Catalysed by glucose-6-phosphate 1-dehydrogenase: 125989186, 125989326; hexose-6-phosphate dehydrogenase: h6pd (125977164).
* D-Glucono-1,5-lactone 6-phosphate <=> 6-Phospho-D-gluconate. D-Glucono-1,5-lactone 6-phosphate + H2O <=> 6-Phospho-D-gluconate (R02035, EC 3.1.1.31). Catalysed by 6-phosphogluconolactonase: pgls (125983897); hexose-6-phosphate dehydrogenase: h6pd.
* 6-Phospho-D-gluconate <=> D-Ribulose 5-phosphate. 6-Phospho-D-gluconate + NADP+ <=> D-Ribulose 5-phosphate + CO2 + NADPH + H+ (R01528, EC 1.1.1.44). Catalysed by 6-phosphogluconate dehydrogenase: pgd (125988613).
* 6-Phospho-D-gluconate <=> D-Ribulose 5-phosphate. 6-Phospho-D-gluconate + NAD+ <=> D-Ribulose 5-phosphate + CO2 + NADH + H+ (R10221, EC 1.1.1.343). Catalysed by 6-phosphogluconate dehydrogenase: pgd.
* beta-D-Glucose 6-phosphate <=> D-Glucono-1,5-lactone 6-phosphate. beta-D-Glucose 6-phosphate + NAD+ <=> D-Glucono-1,5-lactone 6-phosphate + NADH + H+ (R10907, EC 1.1.1.363). Catalysed by glucose-6-phosphate 1-dehydrogenase: 125989186, 125989326.
* alpha-D-Glucose 6-phosphate <=> beta-D-Fructose 6-phosphate (R02740, EC 5.3.1.9). Catalysed by glucose-6-phosphate isomerase: gpib, 125970114.
* alpha-D-Glucose 6-phosphate <=> D-Fructose 6-phosphate (R13199, EC 5.3.1.9). Catalysed by glucose-6-phosphate isomerase: gpib, 125970114.
* D-Glucose 1-phosphate <=> D-Glucose 6-phosphate (R08639, EC 5.4.2.2). Catalysed by phosphoglucomutase: 125984940, pgm1.
* D-Glucose 6-phosphate <=> D-Glucose. ATP + D-Glucose <=> ADP + D-Glucose 6-phosphate (R00299, EC 2.7.1.1, 2.7.1.2). Catalysed by hexokinase: 125966946, 125969150, 125982330, hk2 (125993888); glucokinase: gck (125994079).
* D-Gluconic acid <=> 6-Phospho-D-gluconate. ATP + D-Gluconic acid <=> ADP + 6-Phospho-D-gluconate (R01737, EC 2.7.1.12). Catalysed by gluconokinase: 125965887.
* D-Glucose 6-phosphate <=> D-Glucose. D-Glucose 6-phosphate + H2O <=> D-Glucose + Orthophosphate (R00303, EC 3.1.3.9). Catalysed by glucose-6-phosphatase: g6pc3 (125990927), g6pc1a.2 (125991745), g6pc1a.1 (125991746).
* D-Glucose 6-phosphate <=> D-Fructose 6-phosphate (R00771, EC 5.3.1.9). Catalysed by glucose-6-phosphate isomerase: gpib, 125970114.
* D-Glucose 6-phosphate <=> 1D-myo-Inositol 3-phosphate (R07324, EC 5.5.1.4). Catalysed by myo-inositol-1-phosphate synthase: 125981012.
* 1D-myo-Inositol 3-phosphate <=> myo-Inositol. 1D-myo-Inositol 3-phosphate + H2O <=> myo-Inositol + Orthophosphate (R01187, EC 3.1.3.25). Catalysed by myo-inositol-1(or 4)-monophosphatase: 125985241, 125985722, 125985723.
* Starch <=> D-Glucose 1-phosphate. Starch + Orthophosphate <=> Amylose + D-Glucose 1-phosphate (R02111, EC 2.4.1.1). Catalysed by glycogen phosphorylase: pygl (125980977), pygma (125982557), 125983731; glycogen debranching enzyme: agla (125985501).
* Starch <=> Maltose + Dextrin. Starch <=> Dextrin + Maltose (R02112, EC 3.2.1.1). Catalysed by alpha-amylase: 125985174.
* Maltodextrin <=> Maltose. Maltodextrin + H2O <=> Maltose (R11262, EC 3.2.1.1). Catalysed by alpha-amylase: 125985174.
* Succinate <=> Succinyl-CoA. GTP + Succinate + CoA <=> GDP + Orthophosphate + Succinyl-CoA (R00432, EC 6.2.1.4). Catalysed by succinyl-CoA synthetase alpha subunit: suclg1 (125968662); succinyl-CoA synthetase beta subunit: sucla2 (125974211), suclg2 (125977159).
* Succinate <=> Succinyl-CoA. ITP + Succinate + CoA <=> IDP + Orthophosphate + Succinyl-CoA (R00727, EC 6.2.1.4). Catalysed by succinyl-CoA synthetase alpha subunit: suclg1; succinyl-CoA synthetase beta subunit: sucla2, suclg2.
* Succinate <=> Fumarate. Quinone + Succinate <=> Hydroquinone + Fumarate (R02164, EC 1.3.5.1). Catalysed by succinate dehydrogenase (ubiquinone) flavoprotein subunit: sdha (125975171); succinate dehydrogenase (ubiquinone) iron-sulfur subunit: sdhb (125977274), 125989240; succinate dehydrogenase (ubiquinone) cytochrome b560 subunit: sdhc (125985261); succinate dehydrogenase (ubiquinone) membrane anchor subunit: sdhdb (125972292).
* L-Threonine <=> Glycine. L-Threonine <=> Glycine + Acetaldehyde (R00751, EC 4.1.2.48). Catalysed by threonine aldolase: tha1 (125991534).
* L-Threonine <=> 2-Oxobutanoate. L-Threonine <=> 2-Oxobutanoate + Ammonia (R00996, EC 4.3.1.19). Catalysed by threonine dehydratase: 125978938; L-serine/L-threonine ammonia-lyase: sdsl, 125993873.
* Fe-coproporphyrin III <=> Coproporphyrin III. Fe-coproporphyrin III + 2 H+ <=> Coproporphyrin III + Fe2+ (R11329, EC 4.99.1.9). Catalysed by protoporphyrin/coproporphyrin ferrochelatase: fech.
* Aminofructose 6-phosphate <=> Iminoerythrose 4-phosphate. Aminofructose 6-phosphate + D-Ribose 5-phosphate <=> Iminoerythrose 4-phosphate + Sedoheptulose 7-phosphate (R06590, EC 2.2.1.1). Catalysed by transketolase: 125977072, 125988323, tktb.
* Cadaverine <=> 5-Aminopentanal. Cadaverine + H2O + Oxygen <=> 5-Aminopentanal + Ammonia + Hydrogen peroxide (R06740, EC 1.4.3.21). Catalysed by primary-amine oxidase: aoc2.
* AMP <=> ADP. ADP + H2O <=> AMP + Orthophosphate (R00122, EC 3.6.1.5). Catalysed by apyrase: pomgnt2, entpd1.
* AMP <=> ADP. ATP + AMP <=> 2 ADP (R00127, EC 2.7.4.3). Catalysed by adenylate kinase: ak4 (125973898), ak1 (125979615), ak7b (125981414), ak5 (125984695), ak2 (125986576), ak7a (125990255), ak8 (125993808); adenylate kinase: ak6 (125993661); adenylate/nucleoside-diphosphate kinase: ak9.
* AMP <=> IMP. AMP + H2O <=> IMP + Ammonia (R00181, EC 3.5.4.6). Catalysed by AMP deaminase: ampd3a (125967058), ampd3b (125970919), 125977235, ampd1 (125988842), ampd2b (125988995).
* IMP <=> 1-(5'-Phosphoribosyl)-5-formamido-4-imidazolecarboxamide. IMP + H2O <=> 1-(5'-Phosphoribosyl)-5-formamido-4-imidazolecarboxamide (R01127, EC 3.5.4.10). Catalysed by phosphoribosylaminoimidazolecarboxamide formyltransferase / IMP cyclohydrolase: atic (125967448).
* IMP <=> Xanthosine 5'-phosphate. IMP + NAD+ + H2O <=> Xanthosine 5'-phosphate + NADH + H+ (R01130, EC 1.1.1.205). Catalysed by IMP dehydrogenase: impdh1a (125971029), impdh2 (125987899), impdh1b (125992041).
* Xanthosine 5'-phosphate <=> Xanthine. Xanthosine 5'-phosphate + Diphosphate <=> Xanthine + 5-Phospho-alpha-D-ribose 1-diphosphate (R02142, EC 2.4.2.8). Catalysed by hypoxanthine phosphoribosyltransferase: hprt1 (125967596), hprt1l (125970996).
* Xanthosine 5'-phosphate <=> Xanthosine. Xanthosine 5'-phosphate + H2O <=> Xanthosine + Orthophosphate (R02719, EC 3.1.3.5). Catalysed by 5'-nucleotidase: nt5c2b (125968436), 125970313, nt5c2l1 (125980078), 125980908, nt5c1aa (125987340), 125990336, 125991690, 125991691; 5'-nucleotidase: nt5e (125980532).
* Xanthosine <=> Xanthine. Xanthosine + Orthophosphate <=> Xanthine + alpha-D-Ribose 1-phosphate (R02297, EC 2.4.2.1). Catalysed by purine-nucleoside phosphorylase: pnp6 (125971318), pnp4a (125977396), 125985207, pnp5a (125993687).
* AMP <=> ADP. Nucleoside triphosphate + AMP <=> NDP + ADP (R00333, EC 2.7.4.10). Catalysed by nucleoside-triphosphate--adenylate kinase: ak3 (125980132).
* L-Asparagine <=> L-Aspartate. L-Asparagine + H2O <=> L-Aspartate + Ammonia (R00485, EC 3.5.1.1). Catalysed by L-asparaginase / beta-aspartyl-peptidase: asrgl1 (125978469).
* Sulfate <=> Adenylyl sulfate. ATP + Sulfate <=> Diphosphate + Adenylyl sulfate (R00529, EC 2.7.7.4). Catalysed by 3'-phosphoadenosine 5'-phosphosulfate synthase: papss1 (125968423), 125978307.
* L-Asparagine <=> L-Aspartate. ATP + L-Aspartate + L-Glutamine + H2O <=> AMP + Diphosphate + L-Asparagine + L-Glutamate (R00578, EC 6.3.5.4). Catalysed by asparagine synthase (glutamine-hydrolysing): asns (125986652).
* N-Acetylornithine <=> L-Ornithine. N-Acetylornithine + H2O <=> Acetate + L-Ornithine (R00669, EC 3.5.1.14). Catalysed by aminoacylase: 125977114.
* (S)-Lactate <=> Pyruvate. (S)-Lactate + NAD+ <=> Pyruvate + NADH + H+ (R00703, EC 1.1.1.27). Catalysed by L-lactate dehydrogenase: ldha (125970648), ldhba (125992055).
* Ethanol <=> Acetaldehyde. Ethanol + NADP+ <=> Acetaldehyde + NADPH + H+ (R00746, EC 1.1.1.2). Catalysed by alcohol dehydrogenase (NADP+): 125972568, akr1a1a (125993611).
* Ethanol <=> Acetaldehyde. Ethanol + NAD+ <=> Acetaldehyde + NADH + H+ (R00754, EC 1.1.1.1). Catalysed by S-(hydroxymethyl)glutathione dehydrogenase / alcohol dehydrogenase: 125980495, 125987150.
* 5-Phosphoribosylamine <=> 5-Phospho-alpha-D-ribose 1-diphosphate. 5-Phosphoribosylamine + Diphosphate + L-Glutamate <=> L-Glutamine + 5-Phospho-alpha-D-ribose 1-diphosphate + H2O (R01072, EC 2.4.2.14). Catalysed by amidophosphoribosyltransferase: ppat (125994707).
* L-Leucine <=> 4-Methyl-2-oxopentanoate. L-Leucine + 2-Oxoglutarate <=> 4-Methyl-2-oxopentanoate + L-Glutamate (R01090, EC 2.6.1.42). Catalysed by branched-chain amino acid aminotransferase: bcat2, bcat1.
* Butanoyl-CoA <=> Crotonoyl-CoA. Butanoyl-CoA + FAD <=> FADH2 + Crotonoyl-CoA (R01175, EC 1.3.3.6, 1.3.8.1, 1.3.8.7). Catalysed by acyl-CoA oxidase: acox1, acox3; butyryl-CoA dehydrogenase: acads (125979395); acyl-CoA dehydrogenase: acadm (125984698); short-chain 2-methylacyl-CoA dehydrogenase: acadsb (125990960).
* beta-D-Glucose <=> beta-D-Glucose 6-phosphate. ATP + beta-D-Glucose <=> ADP + beta-D-Glucose 6-phosphate (R01600, EC 2.7.1.1, 2.7.1.2). Catalysed by hexokinase: 125966946, 125969150, 125982330, hk2; glucokinase: gck.
* beta-D-Glucose <=> beta-D-Glucose 6-phosphate. beta-D-Glucose + ADP <=> beta-D-Glucose 6-phosphate + AMP (R09086, EC 2.7.1.147). Catalysed by ADP-dependent glucokinase: adpgk2 (125967208), adpgk (125970064).
* alpha-D-Glucose <=> alpha-D-Glucose 6-phosphate. ATP + alpha-D-Glucose <=> ADP + alpha-D-Glucose 6-phosphate (R01786, EC 2.7.1.1, 2.7.1.2). Catalysed by hexokinase: 125966946, 125969150, 125982330, hk2; glucokinase: gck.
* (S)-3-Hydroxybutanoyl-CoA <=> Acetoacetyl-CoA. (S)-3-Hydroxybutanoyl-CoA + NAD+ <=> Acetoacetyl-CoA + NADH + H+ (R01975, EC 1.1.1.35). Catalysed by 3-hydroxyacyl-CoA dehydrogenase: hadh (125969043); enoyl-CoA hydratase / 3-hydroxyacyl-CoA dehydrogenase / 3,2-trans-enoyl-CoA isomerase: ehhadh (125973324).
* 2-Hexaprenyl-3-methyl-5-hydroxy-6-methoxy-1,4-benzoquinone <=> Ubiquinone-6. 2-Hexaprenyl-3-methyl-5-hydroxy-6-methoxy-1,4-benzoquinone + S-Adenosyl-L-methionine <=> Ubiquinone-6 + S-Adenosyl-L-homocysteine (R02175, EC 2.1.1.64). Catalysed by polyprenyldihydroxybenzoate methyltransferase / 3-demethylubiquinol 3-O-methyltransferase: coq3.
* Bilirubin <=> Bilirubin beta-diglucuronide. 2 UDP-glucuronate + Bilirubin <=> 2 UDP + Bilirubin beta-diglucuronide (R02389, EC 2.4.1.17). Catalysed by glucuronosyltransferase: 125967405, 125967406, 125967419, 125970791, 125973676, ugt5g1 (125979842), 125982328, 125984827, 125994052, 125994057.
* Bilirubin beta-diglucuronide <=> D-Urobilinogen. Bilirubin beta-diglucuronide + 2 H2O + 3 Reduced acceptor <=> D-Urobilinogen + 2 D-Glucuronate + 3 Acceptor (R04979, EC 3.2.1.31). Catalysed by beta-glucuronidase: gusb (125982309).
* Bilirubin <=> Biliverdin. Bilirubin + NAD+ <=> Biliverdin + NADH + H+ (R02391, EC 1.3.1.24). Catalysed by biliverdin reductase: blvra (125985518); biliverdin reductase / flavin reductase: blvrb (125972512).
* Bilirubin <=> Biliverdin. Bilirubin + NADP+ <=> Biliverdin + NADPH + H+ (R02393, EC 1.3.1.24). Catalysed by biliverdin reductase: blvra; biliverdin reductase / flavin reductase: blvrb.
* Prunasin <=> Mandelonitrile. Prunasin + H2O <=> Mandelonitrile + D-Glucose (R02558, EC 3.2.1.21). Catalysed by beta-glucosidase: gba3.
* Long-chain acyl-CoA <=> Long-chain fatty acid. Long-chain acyl-CoA + H2O <=> Long-chain fatty acid + CoA (R09450, EC 3.1.2.2). Catalysed by acyl-coenzyme A thioesterase 1/2/4: 125970298, 125985193, acot20 (125990276); acyl-coenzyme A thioesterase THEM4: them4 (125975429); acyl-coenzyme A thioesterase 7: acot7 (125988390).
* Long-chain acyl-CoA <=> Long-chain alcohol. Long-chain acyl-CoA + 2 NADPH + 2 H+ <=> Long-chain alcohol + 2 NADP+ + CoA (R10104, EC 1.2.1.84). Catalysed by alcohol-forming fatty acyl-CoA reductase: far1 (125971216), si:dkey-97m3.1 (125992148).
* Prunasin <=> Amygdalin. Prunasin + D-Glucose <=> Amygdalin + H2O (R02985, EC 3.2.1.21). Catalysed by beta-glucosidase: gba3.
* (S)-3-Hydroxybutanoyl-CoA <=> Crotonoyl-CoA. (S)-3-Hydroxybutanoyl-CoA <=> Crotonoyl-CoA + H2O (R03026, EC 4.2.1.17). Catalysed by enoyl-CoA hydratase: echs1 (125978400); enoyl-CoA hydratase / 3-hydroxyacyl-CoA dehydrogenase / 3,2-trans-enoyl-CoA isomerase: ehhadh; enoyl-CoA hydratase / long-chain 3-hydroxyacyl-CoA dehydrogenase: hadhab (125981278).
* (S)-2-Methylbutanoyl-CoA <=> 2-Methylbut-2-enoyl-CoA. (S)-2-Methylbutanoyl-CoA + Acceptor <=> 2-Methylbut-2-enoyl-CoA + Reduced acceptor (R03172, EC 1.3.8.1, 1.3.8.5, 1.3.8.7). Catalysed by butyryl-CoA dehydrogenase: acads; acyl-CoA dehydrogenase: acadm; short-chain 2-methylacyl-CoA dehydrogenase: acadsb.
* Links (S)-2-Methylbutanoyl-CoA and CoA. (S)-2-Methylbutanoyl-CoA + Enzyme N6-(dihydrolipoyl)lysine <=> CoA + [Dihydrolipoyllysine-residue (2-methylpropanoyl)transferase] S-(2-methylbutanoyl)dihydrolipoyllysine (R03174, EC 2.3.1.168). Catalysed by 2-oxoisovalerate dehydrogenase E2 component (dihydrolipoyl transacylase): dbt (125975350).
* Lathosterol <=> 5alpha-Cholest-8-en-3beta-ol (R03353, EC 5.3.3.5). Catalysed by cholestenol Delta-isomerase: ebp.
* Calcidiol <=> Vitamin D3. Calcidiol + [Oxidized NADPH---hemoprotein reductase] + H2O <=> Vitamin D3 + [Reduced NADPH---hemoprotein reductase] + Oxygen (R03611, EC 1.14.14.24). Catalysed by vitamin D 25-hydroxylase: cyp2r1 (125967561).
* 5-Phosphoribosylamine <=> 5'-Phosphoribosylglycinamide. ATP + 5-Phosphoribosylamine + Glycine <=> ADP + Orthophosphate + 5'-Phosphoribosylglycinamide (R04144, EC 6.3.4.13). Catalysed by phosphoribosylamine--glycine ligase / phosphoribosylglycinamide formyltransferase / phosphoribosylformylglycinamidine cyclo-ligase: gart (125988523).
* 5'-Phosphoribosylglycinamide <=> 5'-Phosphoribosyl-N-formylglycinamide. 10-Formyltetrahydrofolate + 5'-Phosphoribosylglycinamide <=> Tetrahydrofolate + 5'-Phosphoribosyl-N-formylglycinamide (R04325, EC 2.1.2.2). Catalysed by phosphoribosylamine--glycine ligase / phosphoribosylglycinamide formyltransferase / phosphoribosylformylglycinamidine cyclo-ligase: gart.
* 5'-Phosphoribosyl-N-formylglycinamide <=> 2-(Formamido)-N1-(5'-phosphoribosyl)acetamidine. ATP + 5'-Phosphoribosyl-N-formylglycinamide + L-Glutamine + H2O <=> ADP + Orthophosphate + 2-(Formamido)-N1-(5'-phosphoribosyl)acetamidine + L-Glutamate (R04463, EC 6.3.5.3). Catalysed by phosphoribosylformylglycinamidine synthase: pfas (125973242).
* 2-(Formamido)-N1-(5'-phosphoribosyl)acetamidine <=> Aminoimidazole ribotide. ATP + 2-(Formamido)-N1-(5'-phosphoribosyl)acetamidine <=> ADP + Orthophosphate + Aminoimidazole ribotide (R04208, EC 6.3.3.1). Catalysed by phosphoribosylamine--glycine ligase / phosphoribosylglycinamide formyltransferase / phosphoribosylformylglycinamidine cyclo-ligase: gart.
* 1-(5-Phospho-D-ribosyl)-5-amino-4-imidazolecarboxylate <=> Aminoimidazole ribotide. 1-(5-Phospho-D-ribosyl)-5-amino-4-imidazolecarboxylate <=> Aminoimidazole ribotide + CO2 (R04209, EC 4.1.1.21). Catalysed by phosphoribosylaminoimidazole carboxylase / phosphoribosylaminoimidazole-succinocarboxamide synthase: paics (125994705).
* 1-(5-Phospho-D-ribosyl)-5-amino-4-imidazolecarboxylate <=> 1-(5'-Phosphoribosyl)-5-amino-4-(N-succinocarboxamide)-imidazole. ATP + 1-(5-Phospho-D-ribosyl)-5-amino-4-imidazolecarboxylate + L-Aspartate <=> ADP + Orthophosphate + 1-(5'-Phosphoribosyl)-5-amino-4-(N-succinocarboxamide)-imidazole (R04591, EC 6.3.2.6). Catalysed by phosphoribosylaminoimidazole carboxylase / phosphoribosylaminoimidazole-succinocarboxamide synthase: paics.
* 1-(5'-Phosphoribosyl)-5-amino-4-(N-succinocarboxamide)-imidazole <=> 1-(5'-Phosphoribosyl)-5-amino-4-imidazolecarboxamide. 1-(5'-Phosphoribosyl)-5-amino-4-(N-succinocarboxamide)-imidazole <=> Fumarate + 1-(5'-Phosphoribosyl)-5-amino-4-imidazolecarboxamide (R04559, EC 4.3.2.2). Catalysed by adenylosuccinate lyase: adsl (125983050).
* 1-(5'-Phosphoribosyl)-5-amino-4-imidazolecarboxamide <=> 1-(5'-Phosphoribosyl)-5-formamido-4-imidazolecarboxamide. 10-Formyltetrahydrofolate + 1-(5'-Phosphoribosyl)-5-amino-4-imidazolecarboxamide <=> Tetrahydrofolate + 1-(5'-Phosphoribosyl)-5-formamido-4-imidazolecarboxamide (R04560, EC 2.1.2.3). Catalysed by phosphoribosylaminoimidazolecarboxamide formyltransferase / IMP cyclohydrolase: atic.
* (2S,3S)-3-Hydroxy-2-methylbutanoyl-CoA <=> 2-Methylacetoacetyl-CoA. (2S,3S)-3-Hydroxy-2-methylbutanoyl-CoA + NAD+ <=> 2-Methylacetoacetyl-CoA + NADH + H+ (R04203, EC 1.1.1.178, 1.1.1.35). Catalysed by 3-hydroxyacyl-CoA dehydrogenase: hadh; enoyl-CoA hydratase / 3-hydroxyacyl-CoA dehydrogenase / 3,2-trans-enoyl-CoA isomerase: ehhadh; 3-hydroxyacyl-CoA dehydrogenase / 3-hydroxy-2-methylbutyryl-CoA dehydrogenase: hsd17b10 (125989420).
* (2S,3S)-3-Hydroxy-2-methylbutanoyl-CoA <=> 2-Methylbut-2-enoyl-CoA. (2S,3S)-3-Hydroxy-2-methylbutanoyl-CoA <=> 2-Methylbut-2-enoyl-CoA + H2O (R04204, EC 4.2.1.17). Catalysed by enoyl-CoA hydratase: echs1; enoyl-CoA hydratase / 3-hydroxyacyl-CoA dehydrogenase / 3,2-trans-enoyl-CoA isomerase: ehhadh; enoyl-CoA hydratase / long-chain 3-hydroxyacyl-CoA dehydrogenase: hadhab.
* Lathosterol <=> 7-Dehydrocholesterol. Lathosterol + 2 Ferrocytochrome b5 + Oxygen + 2 H+ <=> 7-Dehydrocholesterol + 2 Ferricytochrome b5 + 2 H2O (R07215, EC 1.14.19.20). Catalysed by Delta7-sterol 5-desaturase: 125970171, 125982243.
* 1,7-Dimethylxanthine <=> 1,7-Dimethyluric acid. 1,7-Dimethylxanthine + Oxygen + H2O <=> 1,7-Dimethyluric acid + Hydrogen peroxide (R07977, EC 1.17.3.2). Catalysed by xanthine dehydrogenase/oxidase: xdh (125988038).
* alpha-D-Glucose <=> alpha-D-Glucose 6-phosphate. alpha-D-Glucose + ADP <=> alpha-D-Glucose 6-phosphate + AMP (R09085, EC 2.7.1.147). Catalysed by ADP-dependent glucokinase: adpgk2, adpgk.
* Very-long-chain (3R)-3-hydroxyacyl-CoA <=> Very-long-chain 3-oxoacyl-CoA. Very-long-chain (3R)-3-hydroxyacyl-CoA + NADP+ <=> Very-long-chain 3-oxoacyl-CoA + NADPH + H+ (R10826, EC 1.1.1.330). Catalysed by 17beta-estradiol 17-dehydrogenase / very-long-chain 3-oxoacyl-CoA reductase: hsd17b12b (125967347), hsd17b12a (125970943), hsd20b2 (125982129).
* Very-long-chain (3R)-3-hydroxyacyl-CoA <=> Very-long-chain trans-2,3-dehydroacyl-CoA. Very-long-chain (3R)-3-hydroxyacyl-CoA <=> Very-long-chain trans-2,3-dehydroacyl-CoA + H2O (R10827, EC 4.2.1.134). Catalysed by very-long-chain (3R)-3-hydroxyacyl-CoA dehydratase: 125967091, hacd3 (125970988), hacd2 (125973925), hacd1 (125986068), hacd4 (125988342).
* Very-long-chain trans-2,3-dehydroacyl-CoA <=> Very-long-chain acyl-CoA. Very-long-chain acyl-CoA + NADP+ <=> Very-long-chain trans-2,3-dehydroacyl-CoA + NADPH + H+ (R10828, EC 1.3.1.93). Catalysed by very-long-chain enoyl-CoA reductase: tecrb (125968349), 125983881.
* UDP-glucose <=> D-Glucose 1-phosphate. UDP-glucose + H2O <=> UMP + D-Glucose 1-phosphate (R00287, EC 3.6.1.9). Catalysed by ectonucleotide pyrophosphatase/phosphodiesterase family member 1/3: 125987394, enpp1 (125989938).
* UDP-glucose <=> D-Glucose 1-phosphate. UTP + D-Glucose 1-phosphate <=> Diphosphate + UDP-glucose (R00289, EC 2.7.7.9). Catalysed by UTP--glucose-1-phosphate uridylyltransferase: 125969369, ugp2b (125978069).
* UDP-glucose <=> Amylose. UDP-glucose + Amylose <=> UDP + Amylose (R00292, EC 2.4.1.11). Catalysed by glycogen synthase: gys1 (125984112), gys2 (125992038); glycogenin: gyg1a (125981059), gyg1b (125985928).
* D-Fructose <=> D-Fructose 6-phosphate. ATP + D-Fructose <=> ADP + D-Fructose 6-phosphate (R00760, EC 2.7.1.1). Catalysed by hexokinase: 125966946, 125969150, 125982330, hk2.
* Sucrose <=> D-Fructose. Sucrose + H2O <=> D-Fructose + D-Glucose (R00801, EC 3.2.1.20). Catalysed by maltase-glucoamylase: si (125972083); lysosomal alpha-glucosidase: gaa2 (125969128), gaa (125983229); neutral alpha-glucosidase C: ganc (125980974).
* (S)-3-Methyl-2-oxopentanoic acid + Enzyme N6-(lipoyl)lysine <=> [Dihydrolipoyllysine-residue (2-methylpropanoyl)transferase] S-(2-methylbutanoyl)dihydrolipoyllysine + CO2 (R04225, EC 1.2.4.4). Catalysed by 2-oxoisovalerate dehydrogenase E1 component subunit alpha: bckdha (125972057); 2-oxoisovalerate dehydrogenase E1 component subunit beta: bckdhb (125974757).
* Episterol + 2 Ferrocytochrome b5 + Oxygen + 2 H+ <=> 5,7,24(28)-Ergostatrienol + 2 Ferricytochrome b5 + 2 H2O (R07505). Catalysed by Delta7-sterol 5-desaturase: 125970171, 125982243.
* Enzyme N6-(dihydrolipoyl)lysine + NAD+ <=> Enzyme N6-(lipoyl)lysine + NADH + H+ (R07618, EC 1.8.1.4). Catalysed by dihydrolipoyl dehydrogenase: dldh.

## Other genes on the map
* pdhx (125970206): dihydrolipoamide dehydrogenase-binding protein of pyruvate dehydrogenase complex [K13997]
* bpnt2 (125985316): inositol monophosphatase 3 [K15759; EC 3.1.3.7]

This pathway is Biosynthesis of secondary metabolites - Syngnathus scovelli (Gulf pipefish).
KEGG pathway sscv01110

## Modules complete in this genome
* C10-C20 isoprenoid biosynthesis, non-plant eukaryotes (M00367)
* Heme biosynthesis, animals and fungi, glycine => heme (M00868)
